Glyoxylate and dicarboxylate metabolism in Bacillus subtilis subsp natto BEST195
Subsystem of AGORA2 Bacillus subtilis subsp natto BEST195, a genome-scale metabolic model of Bacillus subtilis subsp natto BEST195, version 2.01. It holds 11 reactions and 12 genes.

1. Formate Dehydrogenase, EC 1.2.1.2
   Formate + NAD+ → CO2 + NADH  (cytosol)
   Genes: BSNT_RS13780 or BSNT_RS21855 or BSNT_RS19535

2. glu-L[c]:ferredoxin oxidoreductase (transaminating), EC 1.4.7.1
   Oxidized ferredoxin + 2 L-glutamate ⇌ 2-Oxoglutarate + Reduced ferredoxin + L-glutamine  (cytosol)
   Genes: 645657.3.1593_5.peg

3. (R,R)-tartrate carboxy-lyase (D-glycerate-forming), EC 4.1.1.73
   H+ + L-tartrate ⇌ CO2 + D-glycerate  (cytosol)
   Genes: BSNT_RS02310 and BSNT_RS02310

4. tartronate semialdehyde reductase, NADP, EC 1.1.1.60
   2-Hydroxy-3-oxopropanoate + H+ + NADPH ⇌ D-glycerate + NADP+  (cytosol)
   Genes: BSNT_RS07845

5. tartrate dehydrogenase, EC 1.1.1.93
   NAD+ + L-tartrate ⇌ H+ + NADH + Oxaloglycolate  (cytosol)
   Genes: BSNT_RS02310 and BSNT_RS02310

6. meso-Tartaric acid:NAD+ oxidoreductase, EC 1.1.1.93
   NAD+ + meso-Tartrate ⇌ H+ + NADH + Oxaloglycolate  (cytosol)
   Genes: BSNT_RS02310 and BSNT_RS02310

7. tartronate semialdehyde reductase irreversible
   2-Hydroxy-3-oxopropanoate + H+ + NADH → D-glycerate + NAD+  (cytosol)
   Genes: BSNT_RS07845

8. Glyoxylate Oxidase
   glyoxylate + H2O + NAD+ → 2 H+ + NADH + oxalate(2-)  (cytosol)
   Genes: BSNT_RS20640 or BSNT_RS20190 or BSNT_RS04115 or BSNT_RS10790

9. Glycolate dehydrogenase (NAD), EC 1.1.1.26
   glyoxylate + H+ + NADH → glycolate + NAD+  (cytosol)
   Genes: BSNT_RS18425 and BSNT_RS18425

10. Glycolate oxidase, EC 1.1.3.15
   glycolate + O2 → glyoxylate + Hydrogen peroxide  (cytosol)
   Genes: BSNT_RS14620 and unknown gene

11. Glycolate Dehydrogenase (NADP), EC 1.1.1.79
   glyoxylate + H+ + NADPH → glycolate + NADP+  (cytosol)
   Genes: BSNT_RS18425 and BSNT_RS18425

Genes: BSNT_RS13780, BSNT_RS21855, BSNT_RS19535, 645657.3.1593_5.peg, BSNT_RS20640, BSNT_RS20190, BSNT_RS04115, BSNT_RS10790, BSNT_RS18425, BSNT_RS14620, BSNT_RS02310, BSNT_RS07845